A KEGG organism pathway
Organism: Sphingomonas taxi (Prokaryotes > Bacteria > Alphaproteobacteria > Sphingomonas) (part 8 of 8)
Genes are placed on KEGG's reference pathway by orthology. The organism may not use every step.

## Further reactions
* D-Glucose 6-phosphate <=> 1D-myo-Inositol 3-phosphate (R07324, EC 5.5.1.4). Catalysed by myo-inositol-1-phosphate synthase: MC45_06675.
* Lactosylceramide <=> Glucosylceramide. Lactosylceramide + H2O <=> Glucosylceramide + D-Galactose (R03355, EC 3.2.1.23). Catalysed by beta-galactosidase: MC45_03565, MC45_06090, MC45_13000.
* Lactosylceramide sulfate <=> Gangliotriaosylceramide-II3 sulfate. Gangliotriaosylceramide-II3 sulfate + H2O <=> Lactosylceramide sulfate + N-Acetyl-D-galactosamine (R12963, EC 3.2.1.52). Catalysed by hexosaminidase: MC45_06120.
* Glutathione <=> Cys-Gly. Glutathione + H2O <=> Cys-Gly + L-Glutamate (R00494, EC 3.4.19.13). Catalysed by gamma-glutamyltranspeptidase / glutathione hydrolase: MC45_07680.
* Cys-Gly <=> Glycine + L-Cysteine. Cys-Gly + H2O <=> L-Cysteine + Glycine (R00899, EC 3.4.11.1, 3.4.11.2). Catalysed by leucyl aminopeptidase: MC45_02970, MC45_04835; aminopeptidase N: MC45_07405, pepN (MC45_14865).
* Glutathione <=> (5-L-Glutamyl)-L-amino acid. Glutathione + L-Amino acid <=> Cys-Gly + (5-L-Glutamyl)-L-amino acid (R01262, EC 2.3.2.2). Catalysed by gamma-glutamyltranspeptidase / glutathione hydrolase: MC45_07680.
* Glutathione <=> R-S-Glutathione. RX + Glutathione <=> Halide + R-S-Glutathione (R03522, EC 2.5.1.18). Catalysed by glutathione S-transferase: MC45_00805, MC45_01845, MC45_07415, MC45_09590, MC45_10615, MC45_12385, MC45_15000, MC45_17460.
* R-S-Glutathione <=> R-S-Cysteinylglycine. R-S-Glutathione + H2O <=> R-S-Cysteinylglycine + L-Glutamate (R03916, EC 2.3.2.2). Catalysed by gamma-glutamyltranspeptidase / glutathione hydrolase: MC45_07680.
* R-S-Cysteinylglycine <=> S-Substituted L-cysteine. R-S-Cysteinylglycine + H2O <=> S-Substituted L-cysteine + Glycine (R04951, EC 3.4.11.1, 3.4.11.2). Catalysed by leucyl aminopeptidase: MC45_02970, MC45_04835; aminopeptidase N: MC45_07405, pepN.
* Glutathione disulfide <=> Glutathione. 2 Glutathione + NADP+ <=> Glutathione disulfide + NADPH + H+ (R00115, EC 1.8.1.7). Catalysed by glutathione reductase (NADPH): MC45_11205.
* Glutathione disulfide <=> Glutathione. Hydrogen peroxide + 2 Glutathione <=> Glutathione disulfide + 2 H2O (R00274, EC 1.11.1.9). Catalysed by glutathione peroxidase: MC45_04240.
* Glutathione disulfide <=> Glutathione. 2 Glutathione + ROOH <=> Glutathione disulfide + H2O + ROH (R12578, EC 1.11.1.27). Catalysed by glutaredoxin/glutathione-dependent peroxiredoxin: MC45_04730.
* L-Fucose <=> L-Fucono-1,5-lactone. L-Fucose + NAD+ <=> L-Fucono-1,5-lactone + NADH + H+ (R08926, EC 1.1.1.122). Catalysed by D-threo-aldose 1-dehydrogenase: MC45_18180.
* L-Fucono-1,5-lactone <=> L-Fuconate. L-Fucono-1,5-lactone + H2O <=> L-Fuconate (R10689, EC 3.1.1.120). Catalysed by L-fucono-1,5-lactonase: MC45_16925.
* Nitroalkane <=> Nitrite. Ethylnitronate + Oxygen + Reduced FMN <=> Acetaldehyde + Nitrite + FMN + H2O (R00025, EC 1.13.12.16). Catalysed by nitronate monooxygenase: MC45_00585, MC45_05540.
* 4-Hydroxy-2-oxoglutarate <=> Glyoxylate. 4-Hydroxy-2-oxoglutarate <=> Pyruvate + Glyoxylate (R00470, EC 4.1.3.42). Catalysed by 2-dehydro-3-deoxyphosphogluconate aldolase / (4S)-4-hydroxy-2-oxoglutarate aldolase: MC45_04325.
* L-Asparagine <=> L-Aspartate. L-Asparagine + H2O <=> L-Aspartate + Ammonia (R00485, EC 3.5.1.1). Catalysed by L-asparaginase / beta-aspartyl-peptidase: MC45_15510.
* L-Asparagine <=> L-Aspartate. ATP + L-Aspartate + L-Glutamine + H2O <=> AMP + Diphosphate + L-Asparagine + L-Glutamate (R00578, EC 6.3.5.4). Catalysed by asparagine synthase (glutamine-hydrolysing): MC45_03755, MC45_17695.
* ITP <=> IMP. ITP + H2O <=> IMP + Diphosphate (R00720, EC 3.6.1.66). Catalysed by XTP/dITP diphosphohydrolase: MC45_10170; nucleoside triphosphate diphosphatase: mazG.
* ITP <=> IDP. ATP + IDP <=> ADP + ITP (R00722, EC 2.7.4.6). Catalysed by nucleoside-diphosphate kinase: ndk.
* Ethanol <=> Acetaldehyde. Ethanol + NAD+ <=> Acetaldehyde + NADH + H+ (R00754, EC 1.1.1.1). Catalysed by S-(hydroxymethyl)glutathione dehydrogenase / alcohol dehydrogenase: MC45_05200, MC45_06590; alcohol dehydrogenase, propanol-preferring: MC45_00085.
* D-Sorbitol <=> D-Fructose. D-Sorbitol + NAD+ <=> D-Fructose + NADH + H+ (R00875, EC 1.1.1.-). Catalysed by galactitol 2-dehydrogenase / sorbitol dehydrogenase: MC45_17370.
* Dolichyl phosphate D-mannose <=> GDP-mannose + Dolichyl phosphate. GDP-mannose + Dolichyl phosphate <=> GDP + Dolichyl phosphate D-mannose (R01009, EC 2.4.1.83). Catalysed by dolichol-phosphate mannosyltransferase: MC45_10020.
* ADP-ribose <=> D-Ribose 5-phosphate. ADP-ribose + H2O <=> AMP + D-Ribose 5-phosphate (R01054, EC 3.6.1.13, 3.6.1.-). Catalysed by ADP-ribose diphosphatase: MC45_09725.
* O-Acetyl-L-homoserine <=> L-Homocysteine. O-Acetyl-L-homoserine + Hydrogen sulfide <=> L-Homocysteine + Acetate (R01287, EC 2.5.1.49). Catalysed by O-acetylhomoserine (thiol)-lyase: MC45_02570.
* Acyl-[acyl-carrier protein] <=> trans-2,3-Dehydroacyl-[acyl-carrier protein]. Acyl-[acyl-carrier protein] + NADP+ <=> trans-2,3-Dehydroacyl-[acyl-carrier protein] + NADPH + H+ (R01404, EC 1.3.1.10). Catalysed by enoyl-[acyl-carrier protein] reductase I: MC45_10390.
* 1,4-beta-D-Xylan <=> D-Xylose. D-Xylose + 1,4-beta-D-Xylan <=> 1,4-beta-D-Xylan + H2O (R01433, EC 3.2.1.37). Catalysed by xylan 1,4-beta-xylosidase: MC45_01220, MC45_04505, MC45_12320, MC45_12685, MC45_12705, MC45_16450.
* D-Xylose <=> D-Xylonolactone. D-Xylose + NAD+ <=> D-Xylonolactone + NADH + H+ (R01429, EC 1.1.1.175). Catalysed by D-xylose 1-dehydrogenase: MC45_01720.
* D-Xylonolactone <=> D-Xylonate. D-Xylonolactone + H2O <=> D-Xylonate (R02427, EC 3.1.1.110). Catalysed by xylono-1,5-lactonase: MC45_10355.
* D-Xylonate <=> 2-Dehydro-3-deoxy-D-xylonate. D-Xylonate <=> 2-Dehydro-3-deoxy-D-xylonate + H2O (R02429, EC 4.2.1.82). Catalysed by xylonate dehydratase: MC45_07820, MC45_12715.
* D-Xylose <=> D-Xylulose (R01432, EC 5.3.1.5). Catalysed by xylose isomerase: MC45_12730.
* Cob(I)alamin <=> Cobamide coenzyme. ATP + Cob(I)alamin <=> Triphosphate + Cobamide coenzyme (R01492, EC 2.5.1.17). Catalysed by cob(I)alamin adenosyltransferase: MC45_13965; cob(I)alamin adenosyltransferase: MC45_17070.
* Pyridoxal <=> Pyridoxine. Pyridoxine + NADP+ <=> Pyridoxal + NADPH + H+ (R01708, EC 1.1.1.65). Catalysed by pyridoxine 4-dehydrogenase: MC45_14420.
* Pyridoxal <=> Pyridoxamine. Pyridoxamine + H2O + Oxygen <=> Pyridoxal + Ammonia + Hydrogen peroxide (R01710, EC 1.4.3.5). Catalysed by pyridoxamine 5'-phosphate oxidase: MC45_16330.
* Pyridoxal <=> Pyridoxine. Pyridoxine + Oxygen <=> Pyridoxal + Hydrogen peroxide (R01711, EC 1.4.3.5). Catalysed by pyridoxamine 5'-phosphate oxidase: MC45_16330.
* (R)-S-Lactoylglutathione <=> (R)-Lactate. (R)-S-Lactoylglutathione + H2O <=> Glutathione + (R)-Lactate (R01736, EC 3.1.2.6). Catalysed by hydroxyacylglutathione hydrolase: MC45_08065, MC45_10975.
* O-Acetyl-L-homoserine <=> L-Homoserine. Acetyl-CoA + L-Homoserine <=> CoA + O-Acetyl-L-homoserine (R01776, EC 2.3.1.31). Catalysed by homoserine O-acetyltransferase/O-succinyltransferase: metX.
* O-Acetyl-L-homoserine <=> L-Homocysteine. O-Acetyl-L-homoserine + Thiosulfate + Thioredoxin + H+ <=> L-Homocysteine + Sulfite + Thioredoxin disulfide + Acetate (R02026). Catalysed by O-acetylhomoserine (thiol)-lyase: MC45_02570.
* N-Methylhistamine <=> Methylimidazole acetaldehyde. N-Methylhistamine + H2O + Oxygen <=> Methylimidazole acetaldehyde + Ammonia + Hydrogen peroxide (R04674, EC 1.4.3.4). Catalysed by monoamine oxidase: MC45_06545, MC45_14400.
* Nicotinamide D-ribonucleotide <=> NAD+. NAD+ + H2O <=> AMP + Nicotinamide D-ribonucleotide (R00103, EC 3.6.1.22, 3.6.1.9). Catalysed by NAD+ diphosphatase: MC45_15205; nucleoside triphosphate diphosphatase: mazG.
* Nicotinamide D-ribonucleotide <=> NAD+. ATP + Nicotinamide D-ribonucleotide <=> Diphosphate + NAD+ (R00137, EC 2.7.7.18). Catalysed by nicotinate-nucleotide adenylyltransferase: MC45_15100.
* Nicotinamide D-ribonucleotide <=> Nicotinate D-ribonucleotide. Nicotinamide D-ribonucleotide + H2O <=> Nicotinate D-ribonucleotide + Ammonia (R02322, EC 3.5.1.42). Catalysed by nicotinamide-nucleotide amidase: MC45_03005.
* L-Rhamnofuranose <=> L-Rhamnono-1,4-lactone. L-Rhamnofuranose + NAD+ <=> L-Rhamnono-1,4-lactone + NADH + H+ (R03942, EC 1.1.1.173). Catalysed by L-rhamnose 1-dehydrogenase: MC45_07230, MC45_07285.
* L-Rhamnonate <=> 2-Dehydro-3-deoxy-L-rhamnonate. L-Rhamnonate <=> 2-Dehydro-3-deoxy-L-rhamnonate + H2O (R03774, EC 4.2.1.90). Catalysed by L-rhamnonate dehydratase: MC45_07220, MC45_07295.
* 2-Dehydro-3-deoxy-L-rhamnonate <=> 2,4-Diketo-3-deoxy-L-fuconate. 2-Dehydro-3-deoxy-L-rhamnonate + NAD+ <=> 2,4-Diketo-3-deoxy-L-fuconate + NADH + H+ (R11339, EC 1.1.1.401). Catalysed by 2-dehydro-3-deoxy-L-rhamnonate dehydrogenase (NAD+): MC45_07210, MC45_07305.
* 2,4-Diketo-3-deoxy-L-fuconate <=> (S)-Lactate. 2,4-Diketo-3-deoxy-L-fuconate + H2O <=> (S)-Lactate + Pyruvate (R10691, EC 3.7.1.26). Catalysed by 2,4-didehydro-3-deoxy-L-rhamnonate hydrolase: MC45_07215, MC45_07300, MC45_11350.
* Deoxycytidine <=> Deoxyuridine. Deoxycytidine + H2O <=> Deoxyuridine + Ammonia (R02485, EC 3.5.4.5). Catalysed by cytidine deaminase: MC45_09430.
* Deoxyuridine <=> dUMP. ATP + Deoxyuridine <=> ADP + dUMP (R02099, EC 2.7.1.21). Catalysed by thymidine kinase: MC45_11310.
* (R)-S-Lactoylglutathione <=> Methylglyoxal. (R)-S-Lactoylglutathione <=> Glutathione + Methylglyoxal (R02530, EC 4.4.1.5). Catalysed by lactoylglutathione lyase: MC45_10970.
* beta-D-Fructose 6-phosphate <=> alpha-D-Glucose 6-phosphate. alpha-D-Glucose 6-phosphate <=> beta-D-Fructose 6-phosphate (R02740, EC 5.3.1.9). Catalysed by glucose-6-phosphate isomerase: MC45_11185.
* 3-Oxoacyl-[acyl-carrier protein] <=> (3R)-3-Hydroxyacyl-[acyl-carrier protein]. (3R)-3-Hydroxyacyl-[acyl-carrier protein] + NADP+ <=> 3-Oxoacyl-[acyl-carrier protein] + NADPH + H+ (R02767, EC 1.1.1.100). Catalysed by 3-oxoacyl-[acyl-carrier protein] reductase: MC45_01055, MC45_04355, MC45_11035.
* (3R)-3-Hydroxyacyl-[acyl-carrier protein] <=> trans-2,3-Dehydroacyl-[acyl-carrier protein]. (3R)-3-Hydroxyacyl-[acyl-carrier protein] <=> trans-2,3-Dehydroacyl-[acyl-carrier protein] + H2O (R10208, EC 4.2.1.59). Catalysed by 3-hydroxyacyl-[acyl-carrier-protein] dehydratase: MC45_04125.
* UDP-N-acetylmuramoyl-L-alanine <=> UDP-N-acetylmuramoyl-L-alanyl-D-glutamate. ATP + UDP-N-acetylmuramoyl-L-alanine + D-Glutamate <=> ADP + Orthophosphate + UDP-N-acetylmuramoyl-L-alanyl-D-glutamate (R02783, EC 6.3.2.9). Catalysed by UDP-N-acetylmuramoylalanine--D-glutamate ligase: MC45_09255.
* UDP-N-acetylmuramoyl-L-alanyl-gamma-D-glutamyl-L-lysine <=> UDPMurNAc(oyl-L-Ala-D-gamma-Glu-L-Lys-D-Ala-D-Ala). ATP + UDP-N-acetylmuramoyl-L-alanyl-gamma-D-glutamyl-L-lysine + D-Alanyl-D-alanine <=> ADP + Orthophosphate + UDPMurNAc(oyl-L-Ala-D-gamma-Glu-L-Lys-D-Ala-D-Ala) (R04573, EC 6.3.2.10). Catalysed by UDP-N-acetylmuramoyl-tripeptide--D-alanyl-D-alanine ligase: MC45_09265.
* UDPMurNAc(oyl-L-Ala-D-gamma-Glu-L-Lys-D-Ala-D-Ala) <=> MurAc(oyl-L-Ala-D-gamma-Glu-L-Lys-D-Ala-D-Ala)-diphospho-undecaprenol. UDPMurNAc(oyl-L-Ala-D-gamma-Glu-L-Lys-D-Ala-D-Ala) + di-trans,poly-cis-Undecaprenyl phosphate <=> UMP + MurAc(oyl-L-Ala-D-gamma-Glu-L-Lys-D-Ala-D-Ala)-diphospho-undecaprenol (R05629, EC 2.7.8.13). Catalysed by phospho-N-acetylmuramoyl-pentapeptide-transferase: mraY.
* MurAc(oyl-L-Ala-D-gamma-Glu-L-Lys-D-Ala-D-Ala)-diphospho-undecaprenol <=> Undecaprenyl-diphospho-N-acetylmuramoyl-(N-acetylglucosamine)-L-alanyl-gamma-D-glutamyl-L-lysyl-D-alanyl-D-alanine. MurAc(oyl-L-Ala-D-gamma-Glu-L-Lys-D-Ala-D-Ala)-diphospho-undecaprenol + UDP-N-acetyl-alpha-D-glucosamine <=> Undecaprenyl-diphospho-N-acetylmuramoyl-(N-acetylglucosamine)-L-alanyl-gamma-D-glutamyl-L-lysyl-D-alanyl-D-alanine + UDP (R05662, EC 2.4.1.227). Catalysed by UDP-N-acetylglucosamine--N-acetylmuramyl-(pentapeptide) pyrophosphoryl-undecaprenol N-acetylglucosamine transferase: MC45_09245.
* XTP <=> Xanthosine 5'-phosphate. XTP + H2O <=> Xanthosine 5'-phosphate + Diphosphate (R02720, EC 3.6.1.66). Catalysed by XTP/dITP diphosphohydrolase: MC45_10170.
* 5-Hydroxyindoleacetaldehyde <=> Serotonin. Serotonin + H2O + Oxygen <=> 5-Hydroxyindoleacetaldehyde + Ammonia + Hydrogen peroxide (R02908, EC 1.4.3.4). Catalysed by monoamine oxidase: MC45_06545, MC45_14400.
* Pantetheine <=> Pantetheine 4'-phosphate. ATP + Pantetheine <=> ADP + Pantetheine 4'-phosphate (R02971, EC 2.7.1.33). Catalysed by type III pantothenate kinase: MC45_04960.
* UDP-N-acetylmuramoyl-L-alanine <=> UDP-N-acetylmuramate. ATP + UDP-N-acetylmuramate + L-Alanine <=> ADP + Orthophosphate + UDP-N-acetylmuramoyl-L-alanine (R03193, EC 6.3.2.8). Catalysed by UDP-N-acetylmuramate--alanine ligase: murC (MC45_09240), MC45_10930.
* 2-Carboxy-2,5-dihydro-5-oxofuran-2-acetate <=> 2-Oxo-2,3-dihydrofuran-5-acetate. 2-Carboxy-2,5-dihydro-5-oxofuran-2-acetate <=> 2-Oxo-2,3-dihydrofuran-5-acetate + CO2 (R03470, EC 4.1.1.44). Catalysed by 4-carboxymuconolactone decarboxylase: MC45_16600.
* Carbamate <=> Carbamoyl phosphate. ATP + Carbamate <=> ADP + Carbamoyl phosphate (R01395, EC 6.3.5.5). Catalysed by carbamoyl-phosphate synthase large subunit: MC45_06235; carbamoyl-phosphate synthase small subunit: MC45_06245.
* D-Allose 6-phosphate <=> D-Allulose 6-phosphate (R09030, EC 5.3.1.6). Catalysed by ribose 5-phosphate isomerase B: MC45_12810.
* L-Selenocysteine <=> L-Alanine + Hydrogen selenide. L-Selenocysteine + Reduced acceptor <=> Hydrogen selenide + L-Alanine + Acceptor (R03599, EC 4.4.1.16). Catalysed by cysteine desulfurase / selenocysteine lyase: MC45_00265, MC45_07650.
* Aminoacetone <=> Methylglyoxal. Aminoacetone + H2O + Oxygen <=> Methylglyoxal + Ammonia + Hydrogen peroxide (R02529, EC 1.4.3.4). Catalysed by monoamine oxidase: MC45_06545, MC45_14400.
* Phylloquinone <=> Phylloquinol. Phylloquinone + NADH + H+ <=> Phylloquinol + NAD+ (R03816, EC 1.6.5.2). Catalysed by NAD(P)H dehydrogenase (quinone): MC45_09520.
* Glutaminyl-tRNA <=> L-Glutamyl-tRNA(Gln). Glutaminyl-tRNA + L-Glutamate + Orthophosphate + ADP <=> L-Glutamyl-tRNA(Gln) + L-Glutamine + ATP + H2O (R03905, EC 6.3.5.7). Catalysed by aspartyl-tRNA(Asn)/glutamyl-tRNA(Gln) amidotransferase subunit A: gatA (MC45_08570); aspartyl-tRNA(Asn)/glutamyl-tRNA(Gln) amidotransferase subunit B: gatB (MC45_08555); aspartyl-tRNA(Asn)/glutamyl-tRNA(Gln) amidotransferase subunit C: MC45_08575.
* 3-Hydroxyisovaleryl-CoA <=> 3-Methylcrotonyl-CoA. 3-Hydroxyisovaleryl-CoA <=> 3-Methylcrotonyl-CoA + H2O (R04137, EC 4.2.1.17). Catalysed by enoyl-CoA hydratase: MC45_09770.
* Globoside <=> alpha-D-Galactosyl-(1->4)-beta-D-galactosyl-(1->4)-beta-D-glucosyl-(1<->1)-ceramide. alpha-D-Galactosyl-(1->4)-beta-D-galactosyl-(1->4)-beta-D-glucosyl-(1<->1)-ceramide + N-Acetyl-D-galactosamine <=> Globoside + H2O (R04184, EC 3.2.1.52). Catalysed by hexosaminidase: MC45_06120.
* alpha-D-Galactosyl-(1->4)-beta-D-galactosyl-(1->4)-beta-D-glucosyl-(1<->1)-ceramide <=> Lactosylceramide. alpha-D-Galactosyl-(1->4)-beta-D-galactosyl-(1->4)-beta-D-glucosyl-(1<->1)-ceramide + H2O <=> D-Galactose + Lactosylceramide (R03618, EC 3.2.1.22). Catalysed by alpha-galactosidase: MC45_01240, MC45_01250, MC45_05755, MC45_08925, MC45_12665.
* (2S,3S)-3-Hydroxy-2-methylbutanoyl-CoA <=> 2-Methylbut-2-enoyl-CoA. (2S,3S)-3-Hydroxy-2-methylbutanoyl-CoA <=> 2-Methylbut-2-enoyl-CoA + H2O (R04204, EC 4.2.1.17). Catalysed by enoyl-CoA hydratase: MC45_09770.
* 2-Methylbut-2-enoyl-CoA <=> (S)-2-Methylbutanoyl-CoA. (S)-2-Methylbutanoyl-CoA + Acceptor <=> 2-Methylbut-2-enoyl-CoA + Reduced acceptor (R03172, EC 1.3.8.7). Catalysed by acyl-CoA dehydrogenase: MC45_05170, MC45_05205.
* N-Acetyl-D-galactosaminyl-(N-acetylneuraminyl)-D-galactosyl-D-glucosylceramide <=> GM3. N-Acetyl-D-galactosaminyl-(N-acetylneuraminyl)-D-galactosyl-D-glucosylceramide + H2O <=> GM3 + N-Acetyl-D-galactosamine (R04586, EC 3.2.1.52). Catalysed by hexosaminidase: MC45_06120.
* 3-(3-Hydroxyphenyl)propanoic acid <=> 3-(2,3-Dihydroxyphenyl)propanoate. 3-(3-Hydroxyphenyl)propanoic acid + Oxygen + NADH + H+ <=> 3-(2,3-Dihydroxyphenyl)propanoate + H2O + NAD+ (R06786, EC 1.14.13.127). Catalysed by 3-(3-hydroxy-phenyl)propionate hydroxylase: MC45_16555.
* Phenylpropanoate <=> cis-3-(Carboxy-ethyl)-3,5-cyclo-hexadiene-1,2-diol. Phenylpropanoate + Oxygen + NADH + H+ <=> cis-3-(Carboxy-ethyl)-3,5-cyclo-hexadiene-1,2-diol + NAD+ (R06782, EC 1.14.12.19). Catalysed by 3-phenylpropionate/trans-cinnamate dioxygenase ferredoxin reductase component: MC45_14140.
* 5-Hydroxykynurenamine <=> 4,6-Dihydroxyquinoline. 5-Hydroxykynurenamine + H2O + Oxygen <=> 4,6-Dihydroxyquinoline + Ammonia + Hydrogen peroxide + H2O (R04908, EC 1.4.3.4). Catalysed by monoamine oxidase: MC45_06545, MC45_14400.
* L-Selenocystathionine <=> Selenohomocysteine. L-Selenocystathionine + H2O <=> Selenohomocysteine + Ammonia + Pyruvate (R04941, EC 4.4.1.13). Catalysed by cysteine-S-conjugate beta-lyase: MC45_08430.
* Selenohomocysteine <=> L-Selenomethionine. Selenohomocysteine + 5-Methyltetrahydropteroyltri-L-glutamate <=> L-Selenomethionine + Tetrahydropteroyltri-L-glutamate (R09365, EC 2.1.1.13). Catalysed by 5-methyltetrahydrofolate--homocysteine methyltransferase: MC45_11445, MC45_11455.
* L-Selenomethionine <=> Methaneselenol. L-Selenomethionine + H2O <=> Methaneselenol + Ammonia + 2-Oxobutanoate (R04770, EC 4.4.1.11). Catalysed by methionine-gamma-lyase: MC45_15050.
* L-Selenomethionine <=> Selenomethionyl-tRNA(Met). ATP + L-Selenomethionine + tRNA(Met) <=> AMP + Diphosphate + Selenomethionyl-tRNA(Met) (R04773, EC 6.1.1.10). Catalysed by methionyl-tRNA synthetase: MC45_03075.
* GA2 <=> Lactosylceramide. GA2 + H2O <=> Lactosylceramide + N-Acetyl-D-galactosamine (R03492, EC 3.2.1.52). Catalysed by hexosaminidase: MC45_06120.
* trans-3-Chloroallyl aldehyde <=> trans-3-Chloro-2-propene-1-ol. trans-3-Chloro-2-propene-1-ol + NAD+ <=> trans-3-Chloroallyl aldehyde + NADH + H+ (R05233, EC 1.1.1.1). Catalysed by S-(hydroxymethyl)glutathione dehydrogenase / alcohol dehydrogenase: MC45_05200, MC45_06590; alcohol dehydrogenase, propanol-preferring: MC45_00085.
* cis-3-Chloroallyl aldehyde <=> cis-3-Chloro-2-propene-1-ol. cis-3-Chloro-2-propene-1-ol + NAD+ <=> cis-3-Chloroallyl aldehyde + NADH + H+ (R05234, EC 1.1.1.1). Catalysed by S-(hydroxymethyl)glutathione dehydrogenase / alcohol dehydrogenase: MC45_05200, MC45_06590; alcohol dehydrogenase, propanol-preferring: MC45_00085.
* Chloroacetic acid <=> Glycolate. Chloroacetic acid + H2O <=> Glycolate + Hydrochloric acid (R05287, EC 3.8.1.2). Catalysed by 2-haloacid dehalogenase: MC45_13995.
* Adipyl-CoA <=> 5-Carboxy-2-pentenoyl-CoA. Adipyl-CoA + FAD <=> 5-Carboxy-2-pentenoyl-CoA + FADH2 (R06943, EC 1.3.99.-). Catalysed by acyl-CoA dehydrogenase: MC45_10875.
* 2-Chloromaleylacetate <=> 2-Maleylacetate. 2-Chloromaleylacetate + NADH <=> 2-Maleylacetate + NAD+ + Cl- (R05355, EC 1.3.1.32). Catalysed by maleylacetate reductase: MC45_16655.
* cis-2-Chloro-4-carboxymethylenebut-2-en-1,4-olide <=> 2-Chloromaleylacetate. cis-2-Chloro-4-carboxymethylenebut-2-en-1,4-olide + H2O <=> 2-Chloromaleylacetate (R05511, EC 3.1.1.45). Catalysed by carboxymethylenebutenolidase: MC45_12390, MC45_14580, MC45_14615.
* Cobalt-precorrin 3 <=> Cobalt-precorrin 4. Cobalt-precorrin 3 + S-Adenosyl-L-methionine <=> Cobalt-precorrin 4 + S-Adenosyl-L-homocysteine (R05809, EC 2.1.1.131). Catalysed by precorrin-3B C17-methyltransferase / cobalt-factor III methyltransferase: MC45_16180.
* L-Allothreonine <=> Glycine. L-Allothreonine <=> Glycine + Acetaldehyde (R06171, EC 4.1.2.48). Catalysed by threonine aldolase: MC45_11900, MC45_14885.
* 4-Fluoromuconolactone <=> 2-Maleylacetate. 4-Fluoromuconolactone + H2O <=> 2-Maleylacetate + Hydrofluoric acid (R08121, EC 3.1.1.45). Catalysed by carboxymethylenebutenolidase: MC45_12390, MC45_14580, MC45_14615.
* 1D-chiro-Inositol <=> 1-Keto-D-chiro-inositol. 1D-chiro-Inositol + NAD+ <=> 1-Keto-D-chiro-inositol + NADH + H+ (R09951, EC 1.1.1.369). Catalysed by myo-inositol 2-dehydrogenase / D-chiro-inositol 1-dehydrogenase: MC45_05545.
* Linamarin <=> Acetone cyanohydrin. Linamarin + H2O <=> Acetone cyanohydrin + beta-D-Glucose (R10040, EC 3.2.1.21). Catalysed by beta-glucosidase: MC45_00365, MC45_04535, MC45_06130, MC45_07190, MC45_07330, MC45_07335, MC45_08880, MC45_09810, MC45_12660, MC45_16035, MC45_16065, MC45_16815; beta-glucosidase: MC45_07325.
* 2-Dehydro-3-deoxy-L-fuconate <=> 2,4-Diketo-3-deoxy-L-fuconate. 2-Dehydro-3-deoxy-L-fuconate + NAD+ <=> 2,4-Diketo-3-deoxy-L-fuconate + NADH + H+ (R10690, EC 1.1.1.434). Catalysed by 2-dehydro-3-deoxy-L-fuconate 4-dehydrogenase: MC45_15695.
* L-Rhamnose <=> L-Rhamnono-1,4-lactone. L-Rhamnose + NADP+ <=> L-Rhamnono-1,4-lactone + NADPH + H+ (R10788, EC 1.1.1.377, 1.1.1.378). Catalysed by L-rhamnose 1-dehydrogenase: MC45_07230, MC45_07285.
* (S)-2-Aminobutanoate <=> 2-Oxobutanoate. (S)-2-Aminobutanoate + 2-Oxoglutarate <=> 2-Oxobutanoate + L-Glutamate (R10991, EC 2.6.1.42). Catalysed by branched-chain amino acid aminotransferase: MC45_01955.
* (S)-2-Aminobutanoate <=> gamma-L-Glutamyl-L-2-aminobutyrate. ATP + L-Glutamate + (S)-2-Aminobutanoate <=> ADP + Orthophosphate + gamma-L-Glutamyl-L-2-aminobutyrate (R10993, EC 6.3.2.2). Catalysed by glutamate---cysteine ligase: MC45_03280.
* gamma-L-Glutamyl-L-2-aminobutyrate <=> Ophthalmate. ATP + gamma-L-Glutamyl-L-2-aminobutyrate + Glycine <=> ADP + Orthophosphate + Ophthalmate (R10994, EC 6.3.2.3). Catalysed by glutathione synthase: MC45_10215.
* L-Rhamnose <=> L-Rhamnono-1,4-lactone. L-Rhamnose + NAD+ <=> L-Rhamnono-1,4-lactone + NADH + H+ (R10995, EC 1.1.1.378). Catalysed by L-rhamnose 1-dehydrogenase: MC45_07230, MC45_07285.
* Acyl-[acyl-carrier protein] <=> Acyl phosphate. Acyl-[acyl-carrier protein] + Orthophosphate <=> Acyl phosphate + Acyl-carrier protein (R12240, EC 2.3.1.274). Catalysed by phosphate acyltransferase: MC45_17565.
* Daidzin <=> Daidzein. Daidzin + H2O <=> Daidzein + beta-D-Glucose (R13051, EC 3.2.1.21). Catalysed by beta-glucosidase: MC45_00365, MC45_04535, MC45_06130, MC45_07190, MC45_07330, MC45_07335, MC45_08880, MC45_09810, MC45_12660, MC45_16035, MC45_16065, MC45_16815; beta-glucosidase: MC45_07325.
* Acyl-[acyl-carrier protein] + Malonyl-[acyl-carrier protein] <=> 3-Oxoacyl-[acyl-carrier protein] + CO2 + Acyl-carrier protein (R02768, EC 2.3.1.179). Catalysed by 3-oxoacyl-[acyl-carrier-protein] synthase II: MC45_04345.

## Other genes on the map
* MC45_09045: ubiquinol-cytochrome c reductase iron-sulfur subunit [K00411; EC 7.1.1.8]
* MC45_09040: cytochrome B [K00412]
* MC45_09035: cytochrome C [K00413]
* MC45_10075: ATP synthase F0F1 subunit A [K02108]
* MC45_10060: ATP synthase subunit B [K02109]
* MC45_10065: ATPase [K02109]
* MC45_10070: ATP synthase subunit C [K02110]
* MC45_10265: ATP F0F1 synthase subunit alpha [K02111; EC 7.1.2.2, 7.2.2.1]
* MC45_10255: ATP synthase F0F1 subunit beta [K02112; EC 7.1.2.2, 7.2.2.1]
* MC45_10270: ATP synthase subunit delta [K02113]
* atpC (MC45_10245): ATP synthase F0F1 subunit epsilon [K02114]
* MC45_10260: ATP synthase F0F1 subunit gamma [K02115]
* MC45_15355: cytochrome C oxidase assembly protein [K02258]
* MC45_15380: cytochrome C oxidase subunit I [K02274; EC 7.1.1.9]
* MC45_04445: cytochrome B561 [K02275; EC 7.1.1.9]
* MC45_15385: cytochrome C oxidase subunit II [K02275; EC 7.1.1.9]
* MC45_15350: cytochrome B562 [K02276; EC 7.1.1.9]
* MC45_03480: cytochrome o ubiquinol oxidase subunit III [K02299]
* MC45_12125: cytochrome o ubiquinol oxidase subunit III [K02299]
* MC45_03475: cytochrome O ubiquinol oxidase [K02300]
* MC45_12130: cytochrome C oxidase subunit III [K02300]
* MC45_09275: peptidoglycan glycosyltransferase [K03587; EC 3.4.16.4]
* MC45_06540: peptidoglycan transglycosylase [K03814; EC 2.4.99.28]
* MC45_02485: NADH dehydrogenase [K03885; EC 1.6.5.9]
* MC45_06920: penicillin-binding protein [K05366; EC 2.4.99.28, 3.4.16.4]
* MC45_14680: penicillin-binding protein [K05366; EC 2.4.99.28, 3.4.16.4]
* MC45_14900: penicillin-binding protein [K05366; EC 2.4.99.28, 3.4.16.4]
* MC45_03085: peptidase S11 [K07258; EC 3.4.16.4]
* MC45_09455: D-alanyl-D-alanine carboxypeptidase [K07260; EC 3.4.17.14]
* MC45_00470: hypothetical protein [K08738]
* MC45_10445: cytochrome C [K08738]
* MC45_11210: cytochrome C [K08738]
* MC45_04450: cytochrome B561 [K15408; EC 7.1.1.9]
* MC45_05555: alkanesulfonate monooxygenase [K26058; EC 1.14.14.181]
* MC45_07595: ceramide reductase [K28561; EC 1.-.-.-]

The pathway described above: Metabolic pathways - Sphingomonas taxi
KEGG pathway stax01100

## Modules complete in this genome
* Valine/isoleucine biosynthesis, pyruvate => valine / 2-oxobutanoate => isoleucine (M00019)
* Serine biosynthesis, glycerate-3P => serine (M00020)
* Cysteine biosynthesis, serine => cysteine (M00021)
* Shikimate pathway, phosphoenolpyruvate + erythrose-4P => chorismate (M00022)
* Tryptophan biosynthesis, chorismate => tryptophan (M00023)
* Tetrahydrofolate biosynthesis, GTP => THF (M00126)
* Histidine biosynthesis, PRPP => histidine (M00026)
* Ornithine biosynthesis, glutamate => ornithine (M00028)
* De novo purine biosynthesis, PRPP + glutamine => IMP (M00048)
* Adenine ribonucleotide biosynthesis, IMP => ADP,ATP (M00049)
* Guanine ribonucleotide biosynthesis, IMP => GDP,GTP (M00050)
* Pyrimidine ribonucleotide biosynthesis, UMP => UDP/UTP,CDP/CTP (M00052)
* Deoxyribonucleotide biosynthesis, ADP/GDP/CDP/UDP => dATP/dGTP/dCTP/dUTP (M00053)
* beta-Oxidation, acyl-CoA synthesis (M00086)
* Glucuronate degradation, glucuronate => pyruvate + glyceraldehyde-3P (M00061)
* NADH:quinone oxidoreductase, prokaryotes (M00144)
* Succinate dehydrogenase, prokaryotes (M00149)
* Citrate cycle, first carbon oxidation, oxaloacetate => 2-oxoglutarate (M00010)
* Glyoxylate cycle (M00012)
* Glycolysis, core module involving three-carbon compounds (M00002)
* Gluconeogenesis, oxaloacetate => fructose-6P (M00003)
* Pentose phosphate pathway (Pentose phosphate cycle) (M00004)
* PRPP biosynthesis, ribose-5P => PRPP (M00005)
* Pentose phosphate pathway, oxidative phase, glucose-6P => ribulose-5P (M00006)
* NAD biosynthesis, aspartate => quinolinate => NAD (M00115)
* Glutathione biosynthesis, glutamate => glutathione (M00118)
* Pentose phosphate pathway, non-oxidative phase, fructose-6P => ribose-5P (M00007)
* Entner-Doudoroff pathway, glucose-6P => glyceraldehyde-3P + pyruvate (M00008)
* Proline biosynthesis, glutamate => proline (M00015)
* Lysine biosynthesis, succinyl-DAP pathway, aspartate => lysine (M00016)
* Threonine biosynthesis, aspartate => homoserine => threonine (M00018)
* Coenzyme A biosynthesis, pantothenate => CoA (M00120)
* Biotin biosynthesis, pimeloyl-ACP/CoA => biotin (M00123)
* Lycopene biosynthesis, geranylgeranyl-PP => lycopene (M00097)
* Propanoyl-CoA metabolism, propanoyl-CoA => succinyl-CoA (M00741)
* Cytochrome bc1 complex respiratory unit (M00151)
* Cytochrome c oxidase, prokaryotes (M00155)
* UDP-Glc biosynthesis, Glc => UDP-Glc (M00549)
* Glycine cleavage system (M00621)
* Cytochrome o ubiquinol oxidase (M00417)
* Assimilatory nitrate reduction, nitrate => ammonia (M00531)
* Trehalose biosynthesis, D-glucose-1P => trehalose (M00565)
* Isoleucine biosynthesis, threonine => 2-oxobutanoate => isoleucine (M00570)
* F-type ATPase, prokaryotes and chloroplasts (M00157)
* Leucine biosynthesis, 2-oxoisovalerate => 2-oxoisocaproate (M00432)
* Fatty acid biosynthesis, initiation (M00082)
* Fatty acid biosynthesis, elongation (M00083)
* CAM (Crassulacean acid metabolism), dark (M00168)
* Pyruvate oxidation, pyruvate => acetyl-CoA (M00307)
* beta-Oxidation (M00087)
* Phosphatidylethanolamine (PE) biosynthesis, PA => PS => PE (M00093)
* CAM (Crassulacean acid metabolism), light (M00169)
* Arginine biosynthesis, ornithine => arginine (M00844)
* Glycogen degradation, glycogen => glucose-6P (M00855)
* Glycogen biosynthesis, glucose-1P => glycogen/starch (M00854)
* Lipoic acid biosynthesis, plants and bacteria, octanoyl-ACP => dihydrolipoyl-E2/H (M00881)
* Molybdenum cofactor biosynthesis, GTP => molybdenum cofactor (M00880)
* Pyrimidine deoxyribonucleotide biosynthesis, UDP => dTTP (M00938)
* Proline degradation, proline => glutamate (M00970)
* Cobalamin biosynthesis, aerobic, uroporphyrinogen III => precorrin 2 => cobyrinate a,c-diamide (M00925)
* UDP-GlcNAc biosynthesis, prokaryotes, Fru-6P => UDP-GlcNAc (M00909)
* UDP-MurNAc biosynthesis, Fru-6P => UDP-MurNAc (M00995)
* UDP-Xyl/L-Ara biosynthesis, UDP-Glc => UDP-Xyl => UDP-L-Ala (M00997)
* UDP-GlcA/GalA biosynthesis, UDP-Glc => UDP-GlcA => UDP-GalA (M00999)
* UDP-ManNAcA biosynthesis, UDP-GlcNAc => UDP-ManNAcA (M01014)
* Astaxanthin biosynthesis, beta-carotene => astaxanthin (M01044)
* Zeaxanthin biosynthesis, lycopene => beta-carotene => zeaxanthin (M01045)
* GDP-Man biosynthesis, Fru-6P => GDP-Man (M01000)

## Related pathways
* Glycolysis / Gluconeogenesis; Citrate cycle (TCA cycle); Pentose phosphate pathway; Pentose and glucuronate interconversions; Fructose and mannose metabolism; Galactose metabolism; Ascorbate and aldarate metabolism; Fatty acid biosynthesis; Fatty acid degradation; Mycolic acid biosynthesis; Steroid biosynthesis; Ubiquinone and other terpenoid-quinone biosynthesis; Oxidative phosphorylation; Arginine biosynthesis; Purine metabolism; Pyrimidine metabolism; Alanine, aspartate and glutamate metabolism; Glycine, serine and threonine metabolism; Monobactam biosynthesis; Cysteine and methionine metabolism; Valine, leucine and isoleucine degradation; Valine, leucine and isoleucine biosynthesis; Lysine biosynthesis; Lysine degradation; Arginine and proline metabolism; Carbapenem biosynthesis; Histidine metabolism; Tyrosine metabolism; Phenylalanine metabolism; Chlorocyclohexane and chlorobenzene degradation; Benzoate degradation; Fluorobenzoate degradation; Tryptophan metabolism; Phenylalanine, tyrosine and tryptophan biosynthesis; Novobiocin biosynthesis; beta-Alanine metabolism; Taurine and hypotaurine metabolism; Selenocompound metabolism; Cyanoamino acid metabolism; D-Amino acid metabolism; Glutathione metabolism; Starch and sucrose metabolism; Other glycan degradation; Other types of O-glycan biosynthesis; Mannose type O-glycan biosynthesis; Amino sugar and nucleotide sugar metabolism; Streptomycin biosynthesis; Polyketide sugar unit biosynthesis; Acarbose and validamycin biosynthesis; Biosynthesis of various nucleotide sugars; Exopolysaccharide biosynthesis; Peptidoglycan biosynthesis; Teichoic acid biosynthesis; Glycerolipid metabolism; Inositol phosphate metabolism; Glycerophospholipid metabolism; Sulfoquinovose metabolism; alpha-Linolenic acid metabolism; Sphingolipid metabolism; Pyruvate metabolism; Toluene degradation; Chloroalkane and chloroalkene degradation; Naphthalene degradation; Aminobenzoate degradation; Glyoxylate and dicarboxylate metabolism; Nitrotoluene degradation; Propanoate metabolism; Styrene degradation; Butanoate metabolism; C5-Branched dibasic acid metabolism; One carbon pool by folate; Methane metabolism; Carbon fixation by Calvin cycle; Other carbon fixation pathways; Thiamine metabolism; Riboflavin metabolism; Vitamin B6 metabolism; Nicotinate and nicotinamide metabolism; Pantothenate and CoA biosynthesis; Biotin metabolism; Lipoic acid metabolism; Folate biosynthesis; Porphyrin metabolism; Terpenoid backbone biosynthesis; Carotenoid biosynthesis; Pinene, camphor and geraniol degradation; Nitrogen metabolism; Sulfur metabolism; Caprolactam degradation; Degradation of flavonoids; Steroid degradation; Biosynthesis of various plant secondary metabolites; Biosynthesis of unsaturated fatty acids
